A KEGG organism pathway
Organism: Curtobacterium sp. 458 (Prokaryotes > Bacteria > Actinomycetota > Curtobacterium)
Derived from the reference map by orthology, which does not show that the pathway is active here.
Only part of this genome's gene assignments is listed here.

Reaction sequence 1:
(1) Pyruvate + Thiamin diphosphate => 2-(alpha-Hydroxyethyl)thiamine diphosphate. Pyruvate + Thiamin diphosphate <=> 2-(alpha-Hydroxyethyl)thiamine diphosphate + CO2 (R00014, EC 1.2.4.1). Catalysed by pyruvate dehydrogenase E1 component: aceE (QPJ90_15320).
(2) 2-(alpha-Hydroxyethyl)thiamine diphosphate + Enzyme N6-(lipoyl)lysine <=> [Dihydrolipoyllysine-residue acetyltransferase] S-acetyldihydrolipoyllysine + Thiamin diphosphate (R03270, EC 1.2.4.1). Catalysed by pyruvate dehydrogenase E1 component: aceE.
(3) [Dihydrolipoyllysine-residue acetyltransferase] S-acetyldihydrolipoyllysine => Acetyl-CoA + Enzyme N6-(dihydrolipoyl)lysine. Acetyl-CoA + Enzyme N6-(dihydrolipoyl)lysine <=> CoA + [Dihydrolipoyllysine-residue acetyltransferase] S-acetyldihydrolipoyllysine (R02569, EC 2.3.1.12). Catalysed by pyruvate dehydrogenase E2 component (dihydrolipoyllysine-residue acetyltransferase): sucB (QPJ90_14650).
Alternative to steps 1-3: Pyruvate => Acetyl-CoA. Pyruvate + CoA + NAD+ <=> Acetyl-CoA + CO2 + NADH + H+ (R00209, EC 1.2.1.104). Catalysed by pyruvate dehydrogenase E1 component: aceE; dihydrolipoyl dehydrogenase: lpdA (QPJ90_14645); pyruvate dehydrogenase E2 component (dihydrolipoyllysine-residue acetyltransferase): sucB.
(4) Enzyme N6-(dihydrolipoyl)lysine <=> Enzyme N6-(lipoyl)lysine. Enzyme N6-(dihydrolipoyl)lysine + NAD+ <=> Enzyme N6-(lipoyl)lysine + NADH + H+ (R07618, EC 1.8.1.4). Catalysed by dihydrolipoyl dehydrogenase: lpdA.

Reaction sequence 2 (genes listed for only part of it):
(1) Glycine + Lipoylprotein => [Protein]-S8-aminomethyldihydrolipoyllysine + CO2. Reaction R03425.
(2) [Protein]-S8-aminomethyldihydrolipoyllysine + Tetrahydrofolate <=> Dihydrolipoylprotein + 5,10-Methylenetetrahydrofolate + Ammonia (R04125, EC 2.1.2.10). Catalysed by glycine cleavage system T protein (aminomethyltransferase): gcvT (QPJ90_00565).
(3) Dihydrolipoylprotein <=> Lipoylprotein. Dihydrolipoylprotein + NAD+ <=> Lipoylprotein + NADH + H+ (R03815, EC 1.8.1.4). Catalysed by dihydrolipoyl dehydrogenase: lpdA.
(4) From the substrate of step 2: Glycine + Tetrahydrofolate => Ammonia + 5,10-Methylenetetrahydrofolate. Glycine + Tetrahydrofolate + NAD+ <=> 5,10-Methylenetetrahydrofolate + Ammonia + CO2 + NADH + H+ (R01221, EC 1.4.1.27). Catalysed by dihydrolipoyl dehydrogenase: lpdA; glycine cleavage system T protein (aminomethyltransferase): gcvT.

Further reactions:
(R)-Lipoate => Lipoyl-AMP. ATP + (R)-Lipoate <=> Diphosphate + Lipoyl-AMP (R07770, EC 6.3.1.20). Catalysed by lipoate---protein ligase: QPJ90_01770.
Octanoic acid => [Lipoyl-carrier protein E2]-N6-octanoyl-L-lysine. ATP + Octanoic acid + Lipoyl-carrier protein E2 <=> [Lipoyl-carrier protein E2]-N6-octanoyl-L-lysine + AMP + Diphosphate (R12429, EC 6.3.1.20). Catalysed by lipoate---protein ligase: QPJ90_01770.
(R)-Lipoate => Lipoylprotein. ATP + (R)-Lipoate + Glycine cleavage system H <=> Lipoylprotein + AMP + Diphosphate (R12433, EC 6.3.1.20). Catalysed by lipoate---protein ligase: QPJ90_01770.
Dihydrolipoate => Dihydrolipoyl-AMP. ATP + Dihydrolipoate <=> Dihydrolipoyl-AMP + Diphosphate (R12434). Catalysed by lipoate---protein ligase: QPJ90_01770.
(R)-Lipoate => Enzyme N6-(lipoyl)lysine. ATP + (R)-Lipoate + Lipoyl-carrier protein E2 <=> Enzyme N6-(lipoyl)lysine + AMP + Diphosphate (R12449, EC 6.3.1.20). Catalysed by lipoate---protein ligase: QPJ90_01770.

Name of this pathway: Lipoic acid metabolism - Curtobacterium sp. 458
KEGG pathway curb00785
Class: Metabolism > Metabolism of cofactors and vitamins

Modules complete in this genome:
Pyruvate oxidation, pyruvate => acetyl-CoA (M00307)
